BU_carveme_hom (zimmmermann-kogadeeva-group/GEMsembler): Murein Biosynthesis
Organism: an organism or community that the file does not name
12 reactions and 8 genes.
The model file names no subsystems; reactions are grouped by the subsystem or pathway that their identifiers have in BiGG, VMH, KEGG or MetaCyc, so a group may be only a fragment of its pathway.

1. Murein D,D-carboxypeptidase (murein5p3p) (periplasm), EC 3.4.16.4
   H2O + Two linked disacharide pentapeptide and tripeptide murein units (uncrosslinked, middle of chain) -> D-Alanine + Two linked disacharide tetrapeptide and tripeptide murein units (uncrosslinked, middle of chain)  (periplasm)
   Genes: WP_005824982.1 or WP_005825265.1

2. Murein L,D-carboxypeptidase (murein4p3p) (periplasm), EC 3.4.17.13
   H2O + Two linked disacharide tetrapeptide and tripeptide murein units (uncrosslinked, middle of chain) -> D-Alanine + Two linked disacharide tripeptide murein units (uncrosslinked, middle of chain)  (periplasm)

3. Murein polymerizing transglycosylase
   2 Undecaprenyl-diphospho-N-acetylmuramoyl-(N-acetylglucosamine)-L-ala-D-glu-meso-2,6-diaminopimeloyl-D-ala-D-ala [cytosol] -> 2 H+ [cytosol] + Two linked disacharide pentapeptide murein units (uncrosslinked, middle of chain) [periplasm] + 2 Undecaprenyl diphosphate [cytosol]
   Genes: WP_005829073.1 or WP_005830388.1 or WP_005830397.1 or WP_009037257.1 or (WP_005828075.1 and WP_005830397.1) or (WP_005829073.1 and WP_005830397.1)

4. Murein crosslinking transpeptidase 1A:(A2pm->D-ala) (periplasm)
   Two linked disacharide pentapeptide murein units (uncrosslinked, middle of chain) -> D-Alanine + Two disacharide linked murein units, pentapeptide crosslinked tetrapeptide (A2pm->D-ala) (middle of chain)  (periplasm)
   Genes: WP_005829073.1 or WP_034525656.1

5. Murein D,D-carboxypeptidase (murein5px4p) (periplasm), EC 3.4.16.4
   H2O + Two disacharide linked murein units, pentapeptide crosslinked tetrapeptide (A2pm->D-ala) (middle of chain) -> D-Alanine + Two disacharide linked murein units, tetrapeptide corsslinked tetrapeptide (A2pm->D-ala) (middle of chain)  (periplasm)
   Genes: WP_005824982.1 or WP_005825265.1

6. Murein crosslinking transpeptidase 1B:(A2pm->A2pm) (periplasm)
   Two linked disacharide pentapeptide murein units (uncrosslinked, middle of chain) -> D-Alanyl-D-alanine + Two disacharide linked murein units, pentapeptide corsslinked tripeptide (A2pm->A2pm) (middle of chain)  (periplasm)
   Genes: WP_005829073.1 or WP_034525656.1

7. Murein D,D-carboxypeptidase (murein5p5p) (periplasm), EC 3.4.16.4
   H2O + Two linked disacharide pentapeptide murein units (uncrosslinked, middle of chain) -> D-Alanine + Two linked disacharide pentapeptide and tetrapeptide murein units (uncrosslinked, middle of chain)  (periplasm)
   Genes: WP_005824982.1 or WP_005825265.1

8. Murein D,D-carboxypeptidase (murein5p4p) (periplasm), EC 3.4.16.4
   H2O + Two linked disacharide pentapeptide and tetrapeptide murein units (uncrosslinked, middle of chain) -> D-Alanine + Two linked disacharide tetrapeptide murein units (uncrosslinked, middle of chain)  (periplasm)
   Genes: WP_005824982.1 or WP_005825265.1

9. Murein L,D-carboxypeptidase (murein4p4p) (periplasm), EC 3.4.17.13
   H2O + Two linked disacharide tetrapeptide murein units (uncrosslinked, middle of chain) -> D-Alanine + Two linked disacharide tetrapeptide and tripeptide murein units (uncrosslinked, middle of chain)  (periplasm)

10. Murein polymerizing transglycosylase 2 (three linked units)
   Two linked disacharide pentapeptide murein units (uncrosslinked, middle of chain) [periplasm] + Undecaprenyl-diphospho-N-acetylmuramoyl-(N-acetylglucosamine)-L-ala-D-glu-meso-2,6-diaminopimeloyl-D-ala-D-ala [cytosol] -> H+ [cytosol] + Three linked disacharide pentapeptide murein units (uncrosslinked, middle of chain) [periplasm] + Undecaprenyl diphosphate [cytosol]
   Genes: WP_005830397.1 or WP_009037257.1 or (WP_005828075.1 and WP_005830397.1) or (WP_005829073.1 and WP_005830397.1)

11. Murein crosslinking transpeptidase 1A:(A2pm->D-ala) (periplasm)
   Three linked disacharide pentapeptide murein units (uncrosslinked, middle of chain) -> 2 D-Alanine + Three disacharide linked murein units (pentapeptide crosslinked tetrapeptide (A2pm->D-ala) tetrapeptide corsslinked tetrapeptide (A2pm->D-ala)) (middle of chain)  (periplasm)
   Genes: WP_005829073.1 or WP_034525656.1

12. Murein D,D-carboxypeptidase (murein5px4px4p) (periplasm), EC 3.4.16.4
   H2O + Three disacharide linked murein units (pentapeptide crosslinked tetrapeptide (A2pm->D-ala) tetrapeptide corsslinked tetrapeptide (A2pm->D-ala)) (middle of chain) -> D-Alanine + Three disacharide linked murein units (tetrapeptide crosslinked tetrapeptide (A2pm->D-ala) & tetrapeptide corsslinked tetrapeptide (A2pm->D-ala)) (middle of chain)  (periplasm)
   Genes: WP_005824982.1 or WP_005825265.1

Genes: WP_005829073.1, WP_034525656.1, WP_005824982.1, WP_005825265.1, WP_005830388.1, WP_005830397.1, WP_009037257.1, WP_005828075.1